Pathway: Biosynthesis of nucleotide sugars - Chryseobacterium sp. KCF3-3
KEGG pathway chrk01250
Organism: Chryseobacterium sp. KCF3-3 (Prokaryotes > Bacteria > Bacteroidota > Chryseobacterium)
Projected from a reference pathway through KEGG orthologs, so not all of it need apply to this organism.
Only part of this genome's gene assignments is listed here.
Class: Pathway map

dTDP-L-Rha biosynthesis, Glc-1P => dTDP-L-Rha (module M00793, complete in this genome)
(1) D-Glucose 1-phosphate => dTDP-glucose. dTTP + D-Glucose 1-phosphate <=> Diphosphate + dTDP-glucose (R02328, EC 2.7.7.24). Catalysed by glucose-1-phosphate thymidylyltransferase: rfbA (KCF3NO3_19480).
(2) dTDP-glucose => dTDP-4-oxo-6-deoxy-D-glucose. dTDP-glucose <=> dTDP-4-oxo-6-deoxy-D-glucose + H2O (R06513, EC 4.2.1.46). Catalysed by dTDP-glucose 4,6-dehydratase: rfbB (KCF3NO3_19500).
(3) dTDP-4-oxo-6-deoxy-D-glucose <=> dTDP-4-dehydro-beta-L-rhamnose (R06514, EC 5.1.3.13). Catalysed by dTDP-4-dehydrorhamnose 3,5-epimerase: rfbC (KCF3NO3_05100).
(4) dTDP-4-dehydro-beta-L-rhamnose => dTDP-L-rhamnose. dTDP-L-rhamnose + NADP+ <=> dTDP-4-dehydro-beta-L-rhamnose + NADPH + H+ (R02777, EC 1.1.1.133). Catalysed by dTDP-4-dehydrorhamnose reductase: rfbD (KCF3NO3_11250).

CMP-KDO biosynthesis, ribulose-5P => CMP-KDO (module M00063, complete in this genome)
(1) D-Ribulose 5-phosphate => D-Arabinose 5-phosphate. Reaction R01530.
(2) D-Arabinose 5-phosphate => 3-Deoxy-D-manno-octulosonate 8-phosphate. 3-Deoxy-D-manno-octulosonate 8-phosphate + Orthophosphate <=> Phosphoenolpyruvate + D-Arabinose 5-phosphate + H2O (R03254, EC 2.5.1.55). Catalysed by 2-dehydro-3-deoxyphosphooctonate aldolase (KDO 8-P synthase): kdsA (KCF3NO3_41190).
(3) 3-Deoxy-D-manno-octulosonate 8-phosphate => 3-Deoxy-D-manno-octulosonate. 3-Deoxy-D-manno-octulosonate 8-phosphate + H2O <=> 3-Deoxy-D-manno-octulosonate + Orthophosphate (R03350, EC 3.1.3.45). Catalysed by 3-deoxy-D-manno-octulosonate 8-phosphate phosphatase (KDO 8-P phosphatase): KCF3NO3_15690.
(4) 3-Deoxy-D-manno-octulosonate => CMP-3-deoxy-D-manno-octulosonate. CTP + 3-Deoxy-D-manno-octulosonate <=> Diphosphate + CMP-3-deoxy-D-manno-octulosonate (R03351, EC 2.7.7.38). Catalysed by 3-deoxy-manno-octulosonate cytidylyltransferase (CMP-KDO synthetase): kdsB (KCF3NO3_41410).

UDP-MurNAc biosynthesis, Fru-6P => UDP-MurNAc (module M00995, partly present)
(1) D-Fructose 6-phosphate => D-Glucosamine 6-phosphate. L-Glutamine + D-Fructose 6-phosphate <=> L-Glutamate + D-Glucosamine 6-phosphate (R00768, EC 2.6.1.16). Catalysed by glutamine---fructose-6-phosphate transaminase (isomerizing): glmS (KCF3NO3_24830).
(2) D-Glucosamine 6-phosphate => alpha-D-Glucosamine 1-phosphate. Reaction R02060.
(3) alpha-D-Glucosamine 1-phosphate => N-Acetyl-alpha-D-glucosamine 1-phosphate. Reaction R05332.
(4) N-Acetyl-alpha-D-glucosamine 1-phosphate => UDP-N-acetyl-alpha-D-glucosamine. Reaction R00416.
(5) UDP-N-acetyl-alpha-D-glucosamine => UDP-N-acetyl-3-(1-carboxyvinyl)-D-glucosamine. Phosphoenolpyruvate + UDP-N-acetyl-alpha-D-glucosamine <=> UDP-N-acetyl-3-(1-carboxyvinyl)-D-glucosamine + Orthophosphate (R00660, EC 2.5.1.7). Catalysed by UDP-N-acetylglucosamine 1-carboxyvinyltransferase: murA (KCF3NO3_06910).
(6) UDP-N-acetyl-3-(1-carboxyvinyl)-D-glucosamine => UDP-N-acetylmuramate. UDP-N-acetylmuramate + NAD+ <=> UDP-N-acetyl-3-(1-carboxyvinyl)-D-glucosamine + NADH + H+ (R03191, EC 1.3.1.98). Catalysed by UDP-N-acetylmuramate dehydrogenase: murB (KCF3NO3_07060). Alternatively: UDP-N-acetylmuramate + NADP+ <=> UDP-N-acetyl-3-(1-carboxyvinyl)-D-glucosamine + NADPH + H+ (R03192, EC 1.3.1.98). Catalysed by UDP-N-acetylmuramate dehydrogenase: murB.

Further reactions
D-Mannose 6-phosphate <=> D-Mannose 1-phosphate (R01818, EC 5.4.2.8). Catalysed by phosphomannomutase: glmM (KCF3NO3_15350).
alpha-D-Glucose => alpha-D-Glucose 6-phosphate. ATP + alpha-D-Glucose <=> ADP + alpha-D-Glucose 6-phosphate (R01786, EC 2.7.1.2). Catalysed by glucokinase: glk (KCF3NO3_28670).
UDP-glucose <=> UDP-alpha-D-galactose (R00291, EC 5.1.3.2). Catalysed by UDP-glucose 4-epimerase: galE (KCF3NO3_31750).
alpha-D-Glucose 6-phosphate <=> D-Fructose 6-phosphate (R13199, EC 5.3.1.9). Catalysed by glucose-6-phosphate isomerase: pgi (KCF3NO3_12630).
D-Fructose => D-Fructose 6-phosphate. ATP + D-Fructose <=> ADP + D-Fructose 6-phosphate (R00760, EC 2.7.1.4). Catalysed by fructokinase: KCF3NO3_28310.

Modules complete in this genome
CMP-KDO biosynthesis, ribulose-5P => CMP-KDO (M00063)
dTDP-L-Rha biosynthesis, Glc-1P => dTDP-L-Rha (M00793)
